A KEGG organism pathway
Organism: Blautia hansenii (Prokaryotes > Bacteria > Clostridia > Blautia)
The steps and any description are KEGG's general ones. This genome's genes are matched to them by orthology.

Reaction sequence 1
(1) Pyruvate => (S)-2-Acetolactate. (S)-2-Acetolactate + CO2 <=> 2 Pyruvate (R00226, EC 2.2.1.6). Catalysed by acetolactate synthase I/II/III large subunit: ilvB (CGC63_09050); acetolactate synthase I/III small subunit: CGC63_06175.
(2) (S)-2-Acetolactate <=> 3-Hydroxy-3-methyl-2-oxobutanoic acid (R05071, EC 1.1.1.86). Catalysed by ketol-acid reductoisomerase: CGC63_06180.
(3) 3-Hydroxy-3-methyl-2-oxobutanoic acid => (R)-2,3-Dihydroxy-3-methylbutanoate. (R)-2,3-Dihydroxy-3-methylbutanoate + NADP+ <=> 3-Hydroxy-3-methyl-2-oxobutanoic acid + NADPH + H+ (R04440, EC 1.1.1.86). Catalysed by ketol-acid reductoisomerase: CGC63_06180.
* Alternative to steps 2-3: (S)-2-Acetolactate => (R)-2,3-Dihydroxy-3-methylbutanoate. (R)-2,3-Dihydroxy-3-methylbutanoate + NADP+ <=> (S)-2-Acetolactate + NADPH + H+ (R04439, EC 1.1.1.86). Catalysed by ketol-acid reductoisomerase: CGC63_06180.
(4) (R)-2,3-Dihydroxy-3-methylbutanoate => 3-Methyl-2-oxobutanoic acid. (R)-2,3-Dihydroxy-3-methylbutanoate <=> 3-Methyl-2-oxobutanoic acid + H2O (R04441, EC 4.2.1.9). Catalysed by dihydroxy-acid dehydratase: ilvD (CGC63_09055).
(5) 3-Methyl-2-oxobutanoic acid <=> L-Valine. L-Valine + 2-Oxoglutarate <=> 3-Methyl-2-oxobutanoic acid + L-Glutamate (R01214, EC 2.6.1.42). Catalysed by branched-chain amino acid aminotransferase: CGC63_12555.
(6) New starting compound: 2-Oxobutanoate => (S)-2-Aceto-2-hydroxybutanoate. Pyruvate + 2-Oxobutanoate <=> (S)-2-Aceto-2-hydroxybutanoate + CO2 (R08648, EC 2.2.1.6). Catalysed by acetolactate synthase I/II/III large subunit: ilvB; acetolactate synthase I/III small subunit: CGC63_06175.
(7) (S)-2-Aceto-2-hydroxybutanoate <=> (R)-3-Hydroxy-3-methyl-2-oxopentanoate (R05069, EC 1.1.1.86). Catalysed by ketol-acid reductoisomerase: CGC63_06180.
(8) (R)-3-Hydroxy-3-methyl-2-oxopentanoate => (R)-2,3-Dihydroxy-3-methylpentanoate. (R)-2,3-Dihydroxy-3-methylpentanoate + NADP+ <=> (R)-3-Hydroxy-3-methyl-2-oxopentanoate + NADPH + H+ (R05068, EC 1.1.1.86). Catalysed by ketol-acid reductoisomerase: CGC63_06180.
(9) (R)-2,3-Dihydroxy-3-methylpentanoate => (S)-3-Methyl-2-oxopentanoic acid. (R)-2,3-Dihydroxy-3-methylpentanoate <=> (S)-3-Methyl-2-oxopentanoic acid + H2O (R05070, EC 4.2.1.9). Catalysed by dihydroxy-acid dehydratase: ilvD.
(10) (S)-3-Methyl-2-oxopentanoic acid <=> L-Isoleucine. L-Isoleucine + 2-Oxoglutarate <=> (S)-3-Methyl-2-oxopentanoic acid + L-Glutamate (R02199, EC 2.6.1.42). Catalysed by branched-chain amino acid aminotransferase: CGC63_12555.

Reaction sequence 2
(1) Oxaloacetate + Acetyl-CoA => Citrate. Citrate + CoA <=> Acetyl-CoA + H2O + Oxaloacetate (R00351, EC 2.3.3.1, 2.3.3.5). Catalysed by citrate synthase: CGC63_11690.
(2) Citrate => Isocitrate. Citrate <=> cis-Aconitate + H2O (R01325, EC 4.2.1.3). Catalysed by aconitate hydratase: CGC63_01975. Then: Isocitrate <=> cis-Aconitate + H2O (R01900, EC 4.2.1.3). Catalysed by aconitate hydratase: CGC63_01975. Alternatively: Citrate <=> Isocitrate (R01324, EC 4.2.1.3). Catalysed by aconitate hydratase: CGC63_01975.
(3) Isocitrate => 2-Oxoglutarate. Isocitrate + NADP+ <=> Oxalosuccinate + NADPH + H+ (R01899, EC 1.1.1.42). Catalysed by isocitrate dehydrogenase: CGC63_07515. Then: Oxalosuccinate <=> 2-Oxoglutarate + CO2 (R00268, EC 1.1.1.42). Catalysed by isocitrate dehydrogenase: CGC63_07515. Alternatively: Isocitrate + NADP+ <=> 2-Oxoglutarate + CO2 + NADPH + H+ (R00267, EC 1.1.1.42). Catalysed by isocitrate dehydrogenase: CGC63_07515.

Reaction sequence 3
(1) L-Glutamate => N-Acetyl-L-glutamate. Acetyl-CoA + L-Glutamate <=> CoA + N-Acetyl-L-glutamate (R00259, EC 2.3.1.1). Catalysed by glutamate N-acetyltransferase / amino-acid N-acetyltransferase: CGC63_10860; N-acetylglutamate synthase: CGC63_10865.
(2) N-Acetyl-L-glutamate => N-Acetyl-L-glutamate 5-phosphate. ATP + N-Acetyl-L-glutamate <=> ADP + N-Acetyl-L-glutamate 5-phosphate (R02649, EC 2.7.2.8). Catalysed by acetylglutamate kinase: argB (CGC63_10855).
(3) N-Acetyl-L-glutamate 5-phosphate => N-Acetyl-L-glutamate 5-semialdehyde. N-Acetyl-L-glutamate 5-semialdehyde + Orthophosphate + NADP+ <=> N-Acetyl-L-glutamate 5-phosphate + NADPH + H+ (R03443, EC 1.2.1.38). Catalysed by N-acetyl-gamma-glutamyl-phosphate reductase: CGC63_10870.
(4) N-Acetyl-L-glutamate 5-semialdehyde => N-Acetylornithine. N-Acetylornithine + 2-Oxoglutarate <=> N-Acetyl-L-glutamate 5-semialdehyde + L-Glutamate (R02283, EC 2.6.1.11). Catalysed by acetylornithine/N-succinyldiaminopimelate aminotransferase: CGC63_10850.
(5) N-Acetylornithine => L-Ornithine. N-Acetylornithine + L-Glutamate <=> L-Ornithine + N-Acetyl-L-glutamate (R02282, EC 2.3.1.35). Catalysed by glutamate N-acetyltransferase / amino-acid N-acetyltransferase: CGC63_10860.

Reaction sequence 4
(1) 3-Methyl-2-oxobutanoic acid + Acetyl-CoA => alpha-Isopropylmalate. alpha-Isopropylmalate + CoA <=> Acetyl-CoA + 3-Methyl-2-oxobutanoic acid + H2O (R01213, EC 2.3.3.13). Catalysed by 2-isopropylmalate synthase: CGC63_06270.
(2) alpha-Isopropylmalate => (2R,3S)-3-Isopropylmalate. alpha-Isopropylmalate <=> 2-Isopropylmaleate + H2O (R03968, EC 4.2.1.33). Catalysed by 3-isopropylmalate/(R)-2-methylmalate dehydratase large subunit: leuC (CGC63_06190); 3-isopropylmalate/(R)-2-methylmalate dehydratase small subunit: leuD (CGC63_06195). Then: (2R,3S)-3-Isopropylmalate <=> 2-Isopropylmaleate + H2O (R04001, EC 4.2.1.33). Catalysed by 3-isopropylmalate/(R)-2-methylmalate dehydratase large subunit: leuC; 3-isopropylmalate/(R)-2-methylmalate dehydratase small subunit: leuD.
(3) (2R,3S)-3-Isopropylmalate => 4-Methyl-2-oxopentanoate. (2R,3S)-3-Isopropylmalate + NAD+ <=> (2S)-2-Isopropyl-3-oxosuccinate + NADH + H+ (R04426, EC 1.1.1.85). Catalysed by 3-isopropylmalate dehydrogenase: leuB (CGC63_09060). Then: 4-Methyl-2-oxopentanoate + CO2 <=> (2S)-2-Isopropyl-3-oxosuccinate (R01652). Non-enzymatic.

Reaction sequence 5 (genes listed for only part of it)
(1) Pyruvate => (R)-2-Methylmalate. Reaction R07399. No gene is listed for this step.
(2) (R)-2-Methylmalate => 2-Methylmaleate. (R)-2-Methylmalate <=> 2-Methylmaleate + H2O (R03896, EC 4.2.1.35). Catalysed by 3-isopropylmalate/(R)-2-methylmalate dehydratase large subunit: leuC; 3-isopropylmalate/(R)-2-methylmalate dehydratase small subunit: leuD.
(3) 2-Methylmaleate => D-erythro-3-Methylmalate. 2-Methylmaleate + H2O <=> D-erythro-3-Methylmalate (R03898, EC 4.2.1.35). Catalysed by 3-isopropylmalate/(R)-2-methylmalate dehydratase large subunit: leuC; 3-isopropylmalate/(R)-2-methylmalate dehydratase small subunit: leuD.
(4) D-erythro-3-Methylmalate => 2-Oxobutanoate. 2-Oxobutanoate + CO2 + NADH + H+ <=> D-erythro-3-Methylmalate + NAD+ (R00994, EC 1.1.1.85). Catalysed by 3-isopropylmalate dehydrogenase: leuB.

Further reactions
* L-Aspartate => 4-Phospho-L-aspartate. ATP + L-Aspartate <=> ADP + 4-Phospho-L-aspartate (R00480, EC 2.7.2.4). Catalysed by aspartate kinase: CGC63_08400, CGC63_08960.
* 4-Phospho-L-aspartate => L-Aspartate 4-semialdehyde. L-Aspartate 4-semialdehyde + Orthophosphate + NADP+ <=> 4-Phospho-L-aspartate + NADPH + H+ (R02291, EC 1.2.1.11). Catalysed by aspartate-semialdehyde dehydrogenase: asd (CGC63_08710).
* 2-Oxoglutarate <=> L-Glutamate. L-Alanine + 2-Oxoglutarate <=> Pyruvate + L-Glutamate (R00258, EC 2.6.1.2). Catalysed by alanine-synthesizing transaminase: CGC63_04845.
* Links 2-Oxoglutarate + L-Phenylalanine and L-Glutamate + Phenylpyruvate. L-Phenylalanine + 2-Oxoglutarate <=> Phenylpyruvate + L-Glutamate (R00694, EC 2.6.1.1). Catalysed by aspartate aminotransferase: CGC63_01805.
* Links 2-Oxoglutarate + L-Tyrosine and L-Glutamate + 3-(4-Hydroxyphenyl)pyruvate. L-Tyrosine + 2-Oxoglutarate <=> 3-(4-Hydroxyphenyl)pyruvate + L-Glutamate (R00734, EC 2.6.1.1). Catalysed by aspartate aminotransferase: CGC63_01805.
* Pyruvate => Acetyl-CoA. 2 Reduced ferredoxin + Acetyl-CoA + CO2 + 2 H+ <=> 2 Oxidized ferredoxin + Pyruvate + CoA (R01196, EC 1.2.7.1). Catalysed by pyruvate-ferredoxin/flavodoxin oxidoreductase: nifJ (CGC63_11480).
* Pyruvate => Acetyl-CoA. Pyruvate + CoA + Oxidized flavodoxin <=> Acetyl-CoA + CO2 + Reduced flavodoxin (R10866, EC 1.2.8.1). Catalysed by pyruvate-ferredoxin/flavodoxin oxidoreductase: nifJ.
* 2-Oxobutanoate <=> (S)-2-Aminobutanoate. (S)-2-Aminobutanoate + 2-Oxoglutarate <=> 2-Oxobutanoate + L-Glutamate (R10991, EC 2.6.1.42). Catalysed by branched-chain amino acid aminotransferase: CGC63_12555.
* Oxaloacetate <=> L-Aspartate. L-Aspartate + 2-Oxoglutarate <=> Oxaloacetate + L-Glutamate (R00355, EC 2.6.1.1). Catalysed by aspartate aminotransferase: CGC63_01805.
* alpha-Isopropylmalate => (2R,3S)-3-Isopropylmalate. (2R,3S)-3-Isopropylmalate <=> alpha-Isopropylmalate (R10170, EC 4.2.1.33). Catalysed by 3-isopropylmalate/(R)-2-methylmalate dehydratase large subunit: leuC; 3-isopropylmalate/(R)-2-methylmalate dehydratase small subunit: leuD.
* (2R,3S)-3-Isopropylmalate => 4-Methyl-2-oxopentanoate. (2R,3S)-3-Isopropylmalate + NAD+ <=> 4-Methyl-2-oxopentanoate + CO2 + NADH + H+ (R10052, EC 1.1.1.85). Catalysed by 3-isopropylmalate dehydrogenase: leuB.
* 4-Methyl-2-oxopentanoate <=> L-Leucine. L-Leucine + 2-Oxoglutarate <=> 4-Methyl-2-oxopentanoate + L-Glutamate (R01090, EC 2.6.1.42). Catalysed by branched-chain amino acid aminotransferase: CGC63_12555.
* 2-(2'-Methylthio)ethylmalic acid <=> 3-(2'-Methylthio)ethylmalic acid (R08620, EC 4.2.1.170). Catalysed by 3-isopropylmalate/(R)-2-methylmalate dehydratase large subunit: leuC.
* Links 2-Oxo-5-methylthiopentanoic acid and Homomethionine. 2-Oxo-5-methylthiopentanoic acid + L-Amino acid <=> Homomethionine + 2-Oxo acid (R08622, EC 2.6.1.-). Catalysed by branched-chain amino acid aminotransferase: CGC63_12555.
* 2-(3'-Methylthio)propylmalic acid <=> 3-(3'-Methylthio)propylmalic acid (R08624, EC 4.2.1.170). Catalysed by 3-isopropylmalate/(R)-2-methylmalate dehydratase large subunit: leuC.
* Links 2-Oxo-6-methylthiohexanoic acid and Dihomomethionine. 2-Oxo-6-methylthiohexanoic acid + L-Amino acid <=> Dihomomethionine + 2-Oxo acid (R08626, EC 2.6.1.-). Catalysed by branched-chain amino acid aminotransferase: CGC63_12555.
* 2-(4'-Methylthio)butylmalic acid <=> 3-(4'-Methylthio)butylmalic acid (R08628, EC 4.2.1.170). Catalysed by 3-isopropylmalate/(R)-2-methylmalate dehydratase large subunit: leuC.
* 2-(5'-Methylthio)pentylmalic acid <=> 3-(5'-Methylthio)pentylmalic acid (R08634, EC 4.2.1.170). Catalysed by 3-isopropylmalate/(R)-2-methylmalate dehydratase large subunit: leuC.
* 2-(6'-Methylthio)hexylmalic acid <=> 3-(6'-Methylthio)hexylmalic acid (R08641, EC 4.2.1.170). Catalysed by 3-isopropylmalate/(R)-2-methylmalate dehydratase large subunit: leuC.
* 2-(7'-Methylthio)heptylmalic acid <=> 3-(7'-Methylthio)heptylmalic acid (R08645, EC 4.2.1.170). Catalysed by 3-isopropylmalate/(R)-2-methylmalate dehydratase large subunit: leuC.

This pathway is 2-Oxocarboxylic acid metabolism - Blautia hansenii.
KEGG pathway bhan01210
Class: Pathway map

2-Oxocarboxylic acids, also called 2-oxo acids and alpha-keto acids, are the most elementary set of metabolites that includes pyruvate (2-oxopropanoate), 2-oxobutanoate, oxaloacetate (2-oxosuccinate) and 2-oxoglutarate. This diagram illustrates the architecture of chain extension and modification reaction modules for 2-oxocarboxylic acids. The chain extension module RM001 is a tricarboxylic pathway where acetyl-CoA derived carbon is used to extend the chain length by one. The chain modification modules RM002 (including RM032) and RM033, together with a reductive amination step (RC00006 or RC00036), generate basic and branched-chain amino acids, respectively. The modification module RM030 is used in the biosynthesis of glucosinolates, a class of plant secondary metabolites, for conversion to oxime followed by addition of thio-glucose moiety. Furthermore, the chain extension from 2-oxoadipate to 2-oxosuberate is followed by coenzyme B biosynthesis in methonogenic archaea.

Modules complete in this genome
* Valine/isoleucine biosynthesis, pyruvate => valine / 2-oxobutanoate => isoleucine (M00019)
* Ornithine biosynthesis, glutamate => ornithine (M00028)
* Citrate cycle, first carbon oxidation, oxaloacetate => 2-oxoglutarate (M00010)
* Leucine biosynthesis, 2-oxoisovalerate => 2-oxoisocaproate (M00432)
* Pyruvate oxidation, pyruvate => acetyl-CoA (M00307)

Related pathways
* Citrate cycle (TCA cycle); Arginine biosynthesis; Alanine, aspartate and glutamate metabolism; Glycine, serine and threonine metabolism; Cysteine and methionine metabolism; Valine, leucine and isoleucine biosynthesis; Lysine biosynthesis; Pyruvate metabolism; Propanoate metabolism; Methane metabolism
